iPfal17 (maureencarey/paradigm): Lipids GPIAnchorBiosynthesis
Organism: an organism or community that the file does not name
8 reactions and 3 genes.

reaction | equation | compartment | EC | gene rule | PMID
PIACGT: Phosphatidylinositol N-acetylglucosaminyltransferase | phosphatidylinositol + UDP N acetyl D glucosamine => N-Acetyl-D-glucosaminylphosphatidylinositol + H + UDP | cytoplasm | - | - | -
ACGPID: N-Acetylglucosaminylphosphatidylinositol deacetylase | N-Acetyl-D-glucosaminylphosphatidylinositol + H2O => Acetate + D-glucosaminylphosphatidylinositol | cytoplasm | 3.5.1.89 | PFF1190c | -
GPIAT: Glucosaminylphosphatidyl inositol acetyltransferase | D-glucosaminylphosphatidylinositol + Palmitoyl CoA n C160CoA => Coenzyme_A + lucosaminyl-acylphosphatidylinositol | cytoplasm | - | PFF0740c | -
GPIMTer_L: GlcN-acylPI mannosyltransferase, endoplasmic reticulum | 0.1 Dolichyl phosphate D-mannose + lucosaminyl-acylphosphatidylinositol => 0.1 Dolichol_phosphate + H + mgacpail | cytoplasm | - | - | -
DOLPMT1: Dolichyl-phosphate-mannose-glycolipid alpha-mannosyltransferase (doldpglcnacglcnacman(manman)manmanman) | 0.1 Dolichyl phosphate D-mannose + 0.1 m4mpdol_L => 0.1 Dolichol_phosphate + H + 0.1 alpha-D-Mannosyl)5-beta-D-mannosyl-diacetylchitobiosyldiphosphodolichol | cytoplasm | 2.4.1.130 | MAL13P1_210 | -
DOLPMT2: Dolichyl-phosphate-mannose-glycolipid alpha-mannosyltransferase (doldpglcnacglcnacman(man(man)manman)manmanman) | 0.1 Dolichyl phosphate D-mannose + 0.1 alpha-D-Mannosyl)5-beta-D-mannosyl-diacetylchitobiosyldiphosphodolichol => 0.1 Dolichol_phosphate + H + 0.1 alpha-D-Mannosyl)6-beta-D-mannosyl-diacetylchitobiosyldiphosphodolichol | cytoplasm | 2.4.1.130 | MAL13P1_210 | -
DOLPMT3 | 0.1 Dolichyl phosphate D-mannose + 0.1 alpha-D-Mannosyl)6-beta-D-mannosyl-diacetylchitobiosyldiphosphodolichol => 0.1 Dolichol_phosphate + H + 0.1 alpha-D-Mannosyl)7-beta-D-mannosyl-diacetylchitobiosyldiphosphodolichol | cytoplasm | 2.4.1.130 | MAL13P1_210 | -
DOLPMT4 | 0.1 Dolichyl phosphate D-mannose + 0.1 alpha-D-Mannosyl)7-beta-D-mannosyl-diacetylchitobiosyldiphosphodolichol => 0.1 Dolichol_phosphate + H + 0.1 m8mpdol_L | cytoplasm | 2.4.1.130 | MAL13P1_210 | -